L-tyrosine degradation IV (to 4-methylphenol) in an organism or community that the file does not name
Subsystem of CG (cumbof/muODE), a genome-scale metabolic model of an organism or community that the file does not name. It holds 13 reactions and 4 genes.

reaction | equation | compartment | EC | gene rule | PMID
rxn05061_c0: 4-hydroxyphenylacetate carboxy-lyase | H+ + 4-Hydroxyphenylacetate → CO2 + p-Cresol | cytosol | 4.1.1.83 | CP102272_1_3788 | -
rxn11208_c0: methionine aminotransferase | L-Tyrosine + 4-methylthio 2-oxobutyrate ⇌ L-Methionine + p-hydroxyphenylpyruvate | cytosol | 2.6.1.1, 2.6.1.57, 2.6.1.5, 2.6.1.27 | CP102272_1_1540 or CP102272_1_2617 or CP102272_1_4883 | -
rxn05108_c0: 2-keto-4-methylthiobutyrate transamination | L-Glutamate + 4-methylthio 2-oxobutyrate ⇌ 2-Oxoglutarate + L-Methionine | cytosol | 2.6.1.1, 2.6.1.57, 2.6.1.27 | CP102272_1_1540 or CP102272_1_2617 or CP102272_1_4883 | -
rxn00260_c0: L-Aspartate:2-oxoglutarate aminotransferase | 2-Oxoglutarate + L-Aspartate ⇌ L-Glutamate + Oxaloacetate | cytosol | 2.6.1.1, 2.6.1.57, 2.6.1.27 | CP102272_1_1540 or CP102272_1_2617 or CP102272_1_4883 | -
rxn00483_c0: L-Tryptophan:2-oxoglutarate aminotransferase | 2-Oxoglutarate + L-Tryptophan ⇌ L-Glutamate + Indolepyruvate | cytosol | 2.6.1.1, 2.6.1.57, 2.6.1.27 | CP102272_1_1540 or CP102272_1_2617 or CP102272_1_4883 | -
rxn00493_c0: L-Phenylalanine:2-oxoglutarate aminotransferase | 2-Oxoglutarate + L-Phenylalanine ⇌ L-Glutamate + Phenylpyruvate | cytosol | 2.6.1.1, 2.6.1.57, 2.6.1.27 | CP102272_1_1540 or CP102272_1_2617 or CP102272_1_4883 | -
rxn00527_c0: L-Tyrosine:2-oxoglutarate aminotransferase | 2-Oxoglutarate + L-Tyrosine ⇌ L-Glutamate + p-hydroxyphenylpyruvate | cytosol | 2.6.1.1, 2.6.1.57, 2.6.1.27 | CP102272_1_1540 or CP102272_1_2617 or CP102272_1_4883 | -
rxn00647_c0: L-Cysteine:2-oxoglutarate aminotransferase | 2-Oxoglutarate + L-Cysteine ⇌ L-Glutamate + Mercaptopyruvate | cytosol | 2.6.1.1, 2.6.1.57, 2.6.1.27 | CP102272_1_1540 or CP102272_1_2617 or CP102272_1_4883 | -
rxn01757_c0: L-Cysteate:2-oxoglutarate aminotransferase | 2-Oxoglutarate + L-Cysteate ⇌ L-Glutamate + 3-Sulfopyruvate | cytosol | 2.6.1.1, 2.6.1.57, 2.6.1.27 | CP102272_1_1540 or CP102272_1_2617 or CP102272_1_4883 | -
rxn01906_c0: 3-Sulfino-L-alanine:2-oxoglutarate aminotransferase | 2-Oxoglutarate + 3-Sulfinoalanine ⇌ L-Glutamate + 3-Sulfinopyruvate | cytosol | 2.6.1.1, 2.6.1.57, 2.6.1.27 | CP102272_1_1540 or CP102272_1_2617 or CP102272_1_4883 | -
rxn01947_c0: 5-Hydroxy-L-tryptophan:2-oxoglutarate aminotransferase | 2-Oxoglutarate + 5-Hydroxy-L-tryptophan ⇌ L-Glutamate + 5-Hydroxyindolepyruvate | cytosol | 2.6.1.1, 2.6.1.57, 2.6.1.27 | CP102272_1_1540 or CP102272_1_2617 or CP102272_1_4883 | -
rxn15507_c0: L-erythro-4-Hydroxyglutamate:2-oxoglutarate aminotransferase | 2-Oxoglutarate + (2S,4R)-2-amino-4-hydroxypentanedioate ⇌ L-Glutamate + (2R)-2-hydroxy-4-oxopentanedioate | cytosol | 2.6.1.1, 2.6.1.57, 2.6.1.27 | CP102272_1_1540 or CP102272_1_2617 or CP102272_1_4883 | -
rxn01270_c0: L-arogenate:2-oxoglutarate aminotransferase | Oxaloacetate + Pretyrosine ⇌ L-Aspartate + Prephenate | cytosol | 2.6.1.1, 2.6.1.57, 2.6.1.27 | CP102272_1_1540 or CP102272_1_2617 or CP102272_1_4883 | -